Transport, solvent extrusion in an organism or community that the file does not name
Subsystem of SRR9205702.asm1 (Gibbons-Lab/2021_microbiome_course_data), a genome-scale metabolic model of an organism or community that the file does not name. It holds 16 reactions and 7 genes.
The model file names no subsystems; reactions are grouped by the subsystem or pathway that their identifiers have in BiGG, VMH, KEGG or MetaCyc, so a group may be only a fragment of its pathway.

- Ampicillin [cytosol] + H+ [periplasm] -> Ampicillin [extracellular space] + H+ [cytosol]. Ampicilin  transport out via proton antiport TtgABC system  cytoplasmexternal, encoded by k141_47_29 or (k141_34_120 and k141_35_71 and k141_52_45).
- Ampicillin [periplasm] + H+ [periplasm] -> Ampicillin [extracellular space] + H+ [cytosol]. Ampicilin  transport out via proton antiport TtgABC system  periplasmexternal, encoded by k141_47_29 or (k141_34_120 and k141_35_71 and k141_52_45).
- Chloramphenicol [cytosol] + H+ [periplasm] -> Chloramphenicol [extracellular space] + H+ [cytosol]. Chloramphenicol extrusion, encoded by k141_47_29 or (k141_34_120 and k141_35_71 and k141_52_45).
- ATP [cytosol] + Chloramphenicol [cytosol] + H2O [cytosol] -> ADP [cytosol] + Chloramphenicol [extracellular space] + H+ [cytosol] + Phosphate [cytosol]. Chloramphenicol extrusion via ABC system, encoded by k141_45_76.
- Formaldehyde [cytosol] + H+ [periplasm] -> Formaldehyde [extracellular space] + H+ [cytosol]. Formaldehyde extrusion pump, encoded by k141_35_71 and k141_52_47.
- Formaldehyde [cytosol] + H+ [periplasm] -> Formaldehyde [periplasm] + H+ [cytosol]. Formaldehyde extrusion  pp, encoded by k141_36_17.
- H+ [periplasm] + Indole [cytosol] -> H+ [cytosol] + Indole [extracellular space]. Indole transport out via proton antiport  cytosolexternal, encoded by k141_47_29 or (k141_34_120 and k141_35_71 and k141_52_45).
- H+ [periplasm] + Indole [periplasm] -> H+ [cytosol] + Indole [extracellular space]. Indole transport out via proton antiport  periplasmexternal, encoded by k141_47_29 or (k141_34_120 and k141_35_71 and k141_52_45).
- H+ [periplasm] + M-Xylene [cytosol] -> H+ [cytosol] + M-Xylene [extracellular space]. M xylene  transport out via proton antiport  cytosolexternal, encoded by k141_47_29 or (k141_34_120 and k141_35_71 and k141_52_45).
- H+ [periplasm] + M-Xylene [periplasm] -> H+ [cytosol] + M-Xylene [extracellular space]. M xylene transport out via proton antiport  periplasmexternal, encoded by k141_47_29 or (k141_34_120 and k141_35_71 and k141_52_45).
- ATP [cytosol] + H2O [cytosol] + Phenylethyl alcohol [cytosol] -> ADP [cytosol] + H+ [cytosol] + Phenylethyl alcohol [extracellular space] + Phosphate [cytosol]. Phenylethanol extrusiont via ABC system, encoded by k141_45_76.
- H+ [periplasm] + P-methyltoluene [cytosol] -> H+ [cytosol] + P-methyltoluene [extracellular space]. P xylene  transport out via proton antiport  cytosolexternal, encoded by k141_47_29 or (k141_34_120 and k141_35_71 and k141_52_45).
- H+ [periplasm] + P-methyltoluene [periplasm] -> H+ [cytosol] + P-methyltoluene [extracellular space]. P xylene transport out via proton antiport  periplasmexternal, encoded by k141_47_29 or (k141_34_120 and k141_35_71 and k141_52_45).
- H+ [periplasm] + Toluene [cytosol] -> H+ [cytosol] + Toluene [extracellular space]. Toluene  transport out via proton antiport  cytosolexternal, encoded by k141_47_29 or (k141_34_120 and k141_35_71 and k141_52_45).
- H+ [periplasm] + Toluene [periplasm] -> H+ [cytosol] + Toluene [extracellular space]. Toluene transport out via proton antiport  periplasmexternal, encoded by k141_47_29 or (k141_34_120 and k141_35_71 and k141_52_45).
- H+ [periplasm] + Tetracycline [cytosol] -> H+ [cytosol] + Tetracycline [extracellular space]. Tetracycline transport via TtgABC  system, encoded by k141_47_29 or (k141_34_120 and k141_35_71 and k141_52_45).